NAD Metabolism in an organism or community that the file does not name
Subsystem of SRR9206127.asm1 (Gibbons-Lab/2021_microbiome_course_data), a genome-scale metabolic model of an organism or community that the file does not name. It holds 6 reactions and 6 genes.
The model file names no subsystems; reactions are grouped by the subsystem or pathway that their identifiers have in BiGG, VMH, KEGG or MetaCyc, so a group may be only a fragment of its pathway.

- Deamino-NAD+ + H2O -> AMP + 2 H+ + Nicotinate D-ribonucleotide in the cytosol. Deamino-NAD+ nucleotidohydrolase (EC 3.6.1.22, 3.6.1.9), encoded by k141_35_3.
- H2O + Nicotinate D-ribonucleotide -> Nicotinate D-ribonucleoside + Phosphate in the cytosol. 5'-nucleotidase (EC 3.1.3.-, 3.1.3.5), encoded by k141_64_192.
- ATP + Deamino-NAD+ + L-Glutamine + H2O -> AMP + L-Glutamate + H+ + Nicotinamide adenine dinucleotide + Diphosphate in the cytosol. Nicotinate-mononucleotide adenylyltransferase (EC 6.3.5.1), encoded by k141_21_35 or k141_7_44.
- H2O + NMN -> Phosphate + N Ribosylnicotinamide in the cytosol. Nicotinamide ribonucleotide phosphohydrolase (EC 3.1.3.-, 3.1.3.5), encoded by k141_64_192.
- Phosphate + N Ribosylnicotinamide <-> H+ + Nicotinamide + Alpha-D-Ribose 1-phosphate in the cytosol. Purine nucleoside phosphorylase (EC 2.4.2.1), encoded by k141_38_23 or k141_60_68.
- H+ + Nicotinate + Alpha-D-Ribose 1-phosphate -> Nicotinate D-ribonucleoside + Phosphate in the cytosol. Nucleotide phosphatase (EC 2.4.2.1), encoded by k141_60_68.

Genes: k141_35_3, k141_21_35, k141_7_44, k141_64_192, k141_60_68, k141_38_23